P1_B6 (Mvgnu/glyclact): Alternate Carbon Metabolism
Organism: an organism or community that the file does not name
210 reactions and 239 genes.
The model file names no subsystems; reactions are grouped by the subsystem or pathway that their identifiers have in BiGG, VMH, KEGG or MetaCyc, so a group may be only a fragment of its pathway.

- (S)-Propane-1,2-diol [extracellular space] <-> (S)-Propane-1,2-diol [cytosol]. S-Propane-1,2-diol facilitated transport, encoded by ODOCAPHA_02220.
- H+ + L-Lactaldehyde + NADH <-> (S)-Propane-1,2-diol + NAD+ in the cytosol. Lacaldehyde reductase (S-propane-1,2-diol forming) (EC 1.1.1.77), encoded by ODOCAPHA_01911 or ODOCAPHA_04042.
- (S)-Propane-1,2-diol -> H2O + Propanal in the cytosol. Propanediol dehydratase (EC 4.2.1.28), encoded by (ODOCAPHA_02223 and ODOCAPHA_02224 and ODOCAPHA_02225) or (ODOCAPHA_02223 and ODOCAPHA_02224 and ODOCAPHA_02225 and ODOCAPHA_02226 and ODOCAPHA_02227).
- H2O + NADP+ + Propanal -> 2 H+ + NADPH + Propionate (n-C3:0) in the cytosol. Aldehyde dehydrogenase (propanal, NADP), encoded by ODOCAPHA_01639 or ODOCAPHA_02959 or ODOCAPHA_03590.
- ATP + CoA + Propionate (n-C3:0) -> ADP + Phosphate + Propanoyl-CoA in the cytosol. Acetate-CoA ligase (ADP-forming) (EC 6.2.1.13), encoded by ODOCAPHA_01087 or ODOCAPHA_04385.
- H2O + Oxaloacetate + Propanoyl-CoA -> 2-Methylcitrate + CoA + H+ in the cytosol. 2-methylcitrate synthase (EC 2.3.3.5), encoded by ODOCAPHA_01085.
- 2-Methylcitrate -> Cis-2-Methylaconitate + H2O in the cytosol. 2-methylcitrate dehydratase (EC 4.2.1.79), encoded by ODOCAPHA_01086.
- Cis-2-Methylaconitate + H2O <-> Methylisocitrate in the cytosol. 2-methylisocitrate dehydratase (EC 4.2.1.99), encoded by ODOCAPHA_03382.
- Methylisocitrate <-> Pyruvate + Succinate in the cytosol. Methylisocitrate lyase (EC 4.1.3.30), encoded by ODOCAPHA_01084.
- 2-dehydro-3-deoxy-D-arabinonate <-> Glycolaldehyde + Pyruvate in the cytosol. 2-dehydro-3-deoxy-D-arabinonate Aldolase, encoded by ODOCAPHA_01899 or ODOCAPHA_04254.
- 2-Dehydro-3-deoxy-D-galactonate 6-phosphate <-> Glyceraldehyde 3-phosphate + Pyruvate in the cytosol. 2-dehydro-3-deoxy-6-phosphogalactonate aldolase (EC 4.1.2.21, 4.1.2.55), encoded by ODOCAPHA_01914.
- Glyceraldehyde 3-phosphate + H2O -> D-Glyceraldehyde + Phosphate in the cytosol. Glyceraldehyde-3-phosphate phosphatase, encoded by ODOCAPHA_00669.
- D-Glyceraldehyde + H+ + NADH <-> Glycerol + NAD+ in the cytosol. Alcohol dehydrogenase (glycerol) (EC 1.1.1.21, 1.1.1.72), encoded by ODOCAPHA_01911 or ODOCAPHA_02778 or ODOCAPHA_02914 or ODOCAPHA_04239.
- Glycerol + NAD+ -> Dihydroxyacetone + H+ + NADH in the cytosol. Glycerol dehydrogenase (EC 1.1.1.6), encoded by ODOCAPHA_01360 or ODOCAPHA_03028 or ODOCAPHA_04294.
- Dihydroxyacetone + Phosphoenolpyruvate -> Dihydroxyacetone phosphate + Pyruvate in the cytosol. Dihydroxyacetone phosphotransferase (EC 2.7.1.121), encoded by ODOCAPHA_04296 or (ODOCAPHA_01953 and ODOCAPHA_01954 and ODOCAPHA_01955 and ODOCAPHA_03850 and ODOCAPHA_03851).
- Dihydroxyacetone phosphate + H2O -> Dihydroxyacetone + Phosphate in the cytosol. Alkaline phosphatase (EC 3.1.3.1, 3.1.3.2), encoded by ODOCAPHA_02538 or ODOCAPHA_04451.
- L-Fuculose 1-phosphate <-> Dihydroxyacetone phosphate + L-Lactaldehyde in the cytosol. L-fuculose 1-phosphate aldolase (EC 4.1.2.17), encoded by ODOCAPHA_00069 or ODOCAPHA_04041.
- Glycerol 3-phosphate + NADP+ <-> Dihydroxyacetone phosphate + H+ + NADPH in the cytosol. Glycerol-3-phosphate dehydrogenase (NADP) (EC 1.1.1.94), encoded by ODOCAPHA_01657.
- L-Rhamnulose 1-phosphate <-> Dihydroxyacetone phosphate + L-Lactaldehyde in the cytosol. Rhamnulose-1-phosphate aldolase (EC 4.1.2.19), encoded by ODOCAPHA_04240.
- D-Tagatose 1,6-biphosphate <-> Dihydroxyacetone phosphate + Glyceraldehyde 3-phosphate in the cytosol. Tagatose-bisphosphate aldolase (EC 4.1.2.40), encoded by ODOCAPHA_01706 or ODOCAPHA_04370 or (ODOCAPHA_03089 and ODOCAPHA_03090).
- H2O + L-Lactaldehyde + NAD+ -> 2 H+ + L-Lactate + NADH in the cytosol. Lactaldehyde dehydrogenase (EC 1.2.1.22), encoded by ODOCAPHA_02786.
- ATP + Glycerol -> ADP + Glycerol 3-phosphate + H+ in the cytosol. Glycerol kinase (EC 2.7.1.30), encoded by ODOCAPHA_01333 or ODOCAPHA_04272.
- Glycerol 3-phosphate + H2O -> Glycerol + Phosphate in the cytosol. Glycerol-3-phosphatase (EC 3.1.3.2, 3.1.3.21), encoded by ODOCAPHA_00009 or ODOCAPHA_00196.
- Propanoyl-CoA + Succinate -> Propionate (n-C3:0) + Succinyl-CoA in the cytosol. Propanoyl-CoA: succinate CoA-transferase (EC 2.8.3.1), encoded by ODOCAPHA_03924.
- ADP + Propanoyl phosphate <-> ATP + Propionate (n-C3:0) in the cytosol. Propionate kinase (EC 2.7.2.15), encoded by ODOCAPHA_02240 or ODOCAPHA_02517 or ODOCAPHA_03078.
- Succinyl-CoA -> (S)-Methylmalonyl-CoA in the cytosol. Methylmalonyl-CoA mutase, encoded by ODOCAPHA_03927.
- H+ + (S)-Methylmalonyl-CoA -> CO2 + Propanoyl-CoA in the cytosol. Methylmalonyl-CoA decarboxylase (EC 4.1.1.41, 4.1.1.9), encoded by ODOCAPHA_03925.
- NADP+ + Propanoyl-CoA <-> H+ + NADPH + Propenoyl-CoA in the cytosol. Propanoyl-CoA:NADP+ 2-oxidoreductase (EC 1.3.1.-, 1.3.1.84), encoded by ODOCAPHA_03202.
- Phosphate + Propanoyl-CoA -> CoA + Propanoyl phosphate in the cytosol. Phosphate acetyltransferase (EC 2.3.1.222, 2.3.1.8), encoded by ODOCAPHA_02230 or ODOCAPHA_02518.
- (R)-Methylmalonyl-CoA <-> (S)-Methylmalonyl-CoA in the cytosol. Methylmalonyl-CoA epimerase (EC 5.1.99.1), no gene assigned.
- Succinyl-CoA -> (R)-Methylmalonyl-CoA in the cytosol. Methylmalonyl-CoA mutase (EC 5.4.99.2), encoded by ODOCAPHA_03927.
- 3-Hydroxypropanal + H+ + NADPH <-> 1,3-Propanediol + NADP+ in the cytosol. 1,3-propanediol dehydrogenase, encoded by ODOCAPHA_02959.
- 2-Dehydro-D-gluconate + H+ + NADH -> D-Gluconate + NAD+ in the cytosol. 2-dehydro-D-gluconate reductase (NADH), encoded by ODOCAPHA_01616.
- D-Gluconate + NAD+ <-> 5-Dehydro-D-gluconate + H+ + NADH in the cytosol. 5-keto-D-gluconate 5-reductase, encoded by ODOCAPHA_03587 or ODOCAPHA_03992.
- 5-Dehydro-D-gluconate + H+ + NADPH -> D-Gluconate + NADP+ in the cytosol. 5-dehydro-D-gluconate reductase (EC 1.1.1.69), encoded by ODOCAPHA_01031 or ODOCAPHA_03587.
- ATP + D-Gluconate -> 6-Phospho-D-gluconate + ADP + H+ in the cytosol. Gluconokinase (EC 2.7.1.12), encoded by ODOCAPHA_01502 or ODOCAPHA_03589.
- 6-Phospho-D-gluconate + H2O -> D-Gluconate + Phosphate in the cytosol. Phosphogluconate phosphatase, encoded by ODOCAPHA_01803 or ODOCAPHA_04451.
- 5-Dehydro-D-gluconate + H+ + NADH <-> L-Idonate + NAD+ in the cytosol. L-idonate 5-dehydrogenase (EC 1.1.1.264, 1.1.1.366), encoded by ODOCAPHA_03588.
- 5-Dehydro-D-gluconate + H+ + NADPH -> L-Idonate + NADP+ in the cytosol. L-indonate 5-dehydrogenase (NADP) (EC 1.1.1.264), encoded by ODOCAPHA_03588.
- 2-Dehydro-D-gluconate + H+ + NADPH -> D-Gluconate + NADP+ in the cytosol. 2-dehydro-D-gluconate reductase (NADPH) (EC 1.1.1.215), encoded by ODOCAPHA_01616.
- 2-Hydroxyhepta-2-4-dienedioate + H2O -> 2,4-Dihydroxyhept-2-enedioate in the cytosol. 2hh24dd hydratase, no gene assigned.
- 2,4-Dihydroxyhept-2-enedioate -> Pyruvate + Succinic semialdehyde in the cytosol. 2,4-dihydroxyhept-2-ene-1,7-dioic acid aldolase (EC 4.1.2.52), encoded by ODOCAPHA_02471.
- 3-hydroxycinnamic acid + H+ + NADH + O2 -> 2,3-dihydroxicinnamic acid + H2O + NAD+ in the cytosol. 3-hydroxycinnamate hydroxylase (EC 1.14.13.127), encoded by ODOCAPHA_01097.
- 2,3-dihydroxicinnamic acid + O2 -> H+ + 2-hydroxy-6-ketononatrienedioate in the cytosol. 2,3-dihydroxycinnamate 1,2-dioxygenase (EC 1.13.11.16), encoded by ODOCAPHA_01098.
- H2O + 2-hydroxy-6-ketononatrienedioate -> Fumarate + H+ + 2-Oxopent-4-enoate in the cytosol. 2-hydroxy-6-ketononotrienedioate hydrolase (EC 3.7.1.14), encoded by ODOCAPHA_01099.
- H2O + 2-Oxopent-4-enoate -> 4-Hydroxy-2-oxopentanoate in the cytosol. 2-oxopent-4-enoate hydratase (EC 4.2.1.80), encoded by ODOCAPHA_01100.
- 4-Hydroxy-2-oxopentanoate -> Acetaldehyde + Pyruvate in the cytosol. 4-hydroxy-2-oxopentanoate aldolase (EC 4.1.2.n4, 4.1.3.39), encoded by ODOCAPHA_01102.
- Acetaldehyde + H2O + NAD+ -> Acetate + 2 H+ + NADH in the cytosol. Aldehyde dehydrogenase (acetaldehyde, NAD) (EC 1.2.1.3, 1.2.1.5), encoded by ODOCAPHA_01061.
- Acetaldehyde + H2O + NADP+ -> Acetate + 2 H+ + NADPH in the cytosol. Aldehyde dehydrogenase (acetaldehyde, NADP) (EC 1.2.1.-, 1.2.1.4, 1.2.1.5), encoded by ODOCAPHA_01261 or ODOCAPHA_01639 or ODOCAPHA_02959 or ODOCAPHA_03590.
- 3-(3-hydroxy-phenyl)propionate + H+ + NADH + O2 -> 3-(2,3-Dihydroxyphenyl)propanoate + H2O + NAD+ in the cytosol. 3-(3-hydroxy-phenyl)propionate hydroxylase (EC 1.14.13.127), encoded by ODOCAPHA_01097.
- 3-(2,3-Dihydroxyphenyl)propanoate + O2 -> H+ + 2-Hydroxy-6-oxonona-2,4-diene-1,9-dioate in the cytosol. 2,3-dihydroxypheylpropionate 1,2-dioxygenase (EC 1.13.11.16), encoded by ODOCAPHA_01098.
- H2O + 2-Hydroxy-6-oxonona-2,4-diene-1,9-dioate -> H+ + 2-Oxopent-4-enoate + Succinate in the cytosol. 2-hydroxy-6-ketonona-2,4-dienedioic acid hydrolase (EC 3.7.1.14), encoded by ODOCAPHA_01099.
- 1,4-alpha-D-glucan -> Maltohexaose in the cytosol. Alpha-amylase, encoded by ODOCAPHA_02156.
- Maltose + Maltohexaose -> D-Glucose + Maltoheptaose in the cytosol. Amylomaltase (maltohexaose) (EC 2.4.1.25), encoded by ODOCAPHA_01485.
- D-Glucose <-> D-Fructose in the cytosol. Xylose isomerase (EC 5.3.1.5), encoded by ODOCAPHA_01629.
- ATP + D-Fructose -> ADP + D-Fructose 6-phosphate + H+ in the cytosol. Hexokinase (D-fructose:ATP) (EC 2.7.1.1, 2.7.1.4), encoded by ODOCAPHA_01042 or ODOCAPHA_01134 or ODOCAPHA_04371 or ODOCAPHA_04573.
- D-Fructose 6-phosphate + H2O -> D-Fructose + Phosphate in the cytosol. D-fructose 6-phosphate phosphatase, encoded by ODOCAPHA_00196 or ODOCAPHA_01788 or ODOCAPHA_02514 or ODOCAPHA_04451 or ODOCAPHA_04591.
- D-Mannitol 1-phosphate + NAD+ <-> D-Fructose 6-phosphate + H+ + NADH in the cytosol. Mannitol-1-phosphate 5-dehydrogenase (EC 1.1.1.17), encoded by ODOCAPHA_01569 or ODOCAPHA_01647.
- D-Mannose 6-phosphate <-> D-Fructose 6-phosphate in the cytosol. Mannose-6-phosphate isomerase (EC 5.3.1.8), encoded by ODOCAPHA_02609 or ODOCAPHA_03284.
- NAD+ + D-Sorbitol 6-phosphate <-> D-Fructose 6-phosphate + H+ + NADH in the cytosol. Sorbitol-6-phosphate dehydrogenase (EC 1.1.1.140), encoded by ODOCAPHA_04172.
- H2O + Maltoheptaose -> D-Glucose + Maltohexaose in the cytosol. Maltodextrin glucosidase (maltoheptaose) (EC 3.2.1.20), encoded by ODOCAPHA_01142 or ODOCAPHA_03043.
- H2O + Maltohexaose -> D-Glucose + Maltopentaose in the cytosol. Maltodextrin glucosidase (maltohexaose) (EC 3.2.1.20), encoded by ODOCAPHA_01142 or ODOCAPHA_03043.
- Maltose + Maltopentaose -> D-Glucose + Maltohexaose in the cytosol. Amylomaltase (maltopentaose) (EC 2.4.1.25), encoded by ODOCAPHA_01485.
- Maltohexaose + Phosphate <-> D-Glucose 1-phosphate + Maltopentaose in the cytosol. Maltodextrin phosphorylase (maltohexaose) (EC 2.4.1.1), encoded by ODOCAPHA_01486.
- Maltopentaose + Phosphate <-> D-Glucose 1-phosphate + Maltotetraose in the cytosol. Maltodextrin phosphorylase (maltopentaose) (EC 2.4.1.1), encoded by ODOCAPHA_01486.
- Maltoheptaose + Phosphate <-> D-Glucose 1-phosphate + Maltohexaose in the cytosol. Maltodextrin phosphorylase (maltoheptaose) (EC 2.4.1.1), encoded by ODOCAPHA_01486.
- D-Glucose 1-phosphate <-> D-Glucose 6-phosphate in the cytosol. Phosphoglucomutase (EC 5.4.2.2, 5.4.2.5, 5.4.2.8), encoded by ODOCAPHA_00029 or ODOCAPHA_02843 or ODOCAPHA_03048 or ODOCAPHA_04451.
- Fructoselysine Phosphate + H2O <-> D-Glucose 6-phosphate + L-Lysine in the cytosol. Fructoselysine phosphate deglycase, no gene assigned.
- D-Glucose 6-phosphate + UDPglucose -> H+ + Alpha,alpha'-Trehalose 6-phosphate + UDP in the cytosol. Alpha,alpha-trehalose-phosphate synthase (UDP-forming) (EC 2.4.1.15), encoded by ODOCAPHA_02111.
- H2O + Alpha,alpha'-Trehalose 6-phosphate -> D-Glucose 6-phosphate + D-Glucose in the cytosol. Trehalose-6-phosphate hydrolase (EC 3.2.1.122, 3.2.1.93), encoded by ODOCAPHA_03043 or ODOCAPHA_03553.
- H2O + Alpha,alpha'-Trehalose 6-phosphate -> Phosphate + Trehalose in the cytosol. Trehalose-phosphatase (EC 3.1.3.12), encoded by ODOCAPHA_02112.
- Trehalose <-> Maltose in the cytosol. Maltose trehalose isomerase (EC 5.4.99.16), encoded by ODOCAPHA_02851.
- Maltose + Maltotriose -> D-Glucose + Maltotetraose in the cytosol. Amylomaltase (maltotriose) (EC 2.4.1.25), encoded by ODOCAPHA_01485.
- Maltose + Maltotetraose -> D-Glucose + Maltopentaose in the cytosol. Amylomaltase (maltotetraose) (EC 2.4.1.25), encoded by ODOCAPHA_01485.
- H2O + Maltopentaose -> D-Glucose + Maltotetraose in the cytosol. Maltodextrin glucosidase (maltopentaose) (EC 3.2.1.20, 3.2.1.74), encoded by ODOCAPHA_01142 or ODOCAPHA_03043.
- H2O + Maltotetraose -> D-Glucose + Maltotriose in the cytosol. Maltodextrin glucosidase (maltotetraose), encoded by ODOCAPHA_01142 or ODOCAPHA_03043.
- H2O + Maltotriose -> D-Glucose + Maltose in the cytosol. Maltodextrin glucosidase (maltotriose) (EC 3.2.1.20), encoded by ODOCAPHA_01142 or ODOCAPHA_03043.
- H2O + Trehalose -> 2 D-Glucose in the cytosol. Alpha,alpha-trehalase (EC 3.2.1.28), encoded by ODOCAPHA_01577.
- Phosphate + Trehalose -> D-Glucose 1-phosphate + D-Glucose in the cytosol. TREP, encoded by ODOCAPHA_02844.
- Alpha-D-Galactose 1-phosphate + UDPglucose <-> D-Glucose 1-phosphate + UDPgalactose in the cytosol. UDPglucose--hexose-1-phosphate uridylyltransferase (EC 2.7.7.12), encoded by ODOCAPHA_00113.
- UDPglucose <-> UDPgalactose in the cytosol. UDPglucose 4-epimerase (EC 5.1.3.2), encoded by ODOCAPHA_00114 or ODOCAPHA_02525 or ODOCAPHA_04507.
- 1,4-alpha-D-glucan -> Maltohexaose in the periplasm. Alpha-amylase (periplasm), encoded by ODOCAPHA_01632.
- Arbutin 6-phosphate + H2O -> D-Glucose 6-phosphate + Hydroquinone in the cytosol. Arbutin 6-phosphate glucohydrolase (EC 3.2.1.86), encoded by ODOCAPHA_03533 or ODOCAPHA_03944 or ODOCAPHA_04161.
- N-acetylmuramate 6-phosphate + H2O -> N-Acetyl-D-glucosamine 6-phosphate + D-Lactate in the cytosol. N-acetylmuramate 6-phosphate hydrolase (EC 4.2.1.126), encoded by ODOCAPHA_03711.
- N-Acetyl-D-glucosamine 6-phosphate + H2O -> Acetate + D-Glucosamine 6-phosphate in the cytosol. N-acetylglucosamine-6-phosphate deacetylase (EC 3.5.1.25), encoded by ODOCAPHA_00011 or ODOCAPHA_02592.
- D-Glucosamine 6-phosphate + H2O -> D-Fructose 6-phosphate + Ammonium in the cytosol. Glucosamine-6-phosphate deaminase (EC 3.5.99.6), encoded by ODOCAPHA_00012 or ODOCAPHA_03534.
- N-Acetyl-D-mannosamine 6-phosphate <-> N-Acetyl-D-glucosamine 6-phosphate in the cytosol. N-acetylmannosamine 6-phosphate epimerase (EC 5.1.3.9), encoded by ODOCAPHA_03173.
- N-Acetylneuraminate -> N-Acetyl-D-mannosamine + Pyruvate in the cytosol. N-Acetylneuraminate lyase (EC 4.1.3.3), encoded by ODOCAPHA_03175.
- N-Acetyl-D-mannosamine + ATP -> N-Acetyl-D-mannosamine 6-phosphate + ADP + H+ in the cytosol. N-acetyl-D-mannosamine kinase (EC 2.7.1.60), encoded by ODOCAPHA_03172 or ODOCAPHA_03730.
- Adenosine + H2O -> Adenine + D-Ribose in the cytosol. Adenosine hydrolase (EC 3.2.2.1, 3.2.2.7, 3.2.2.8), encoded by ODOCAPHA_03277.
- ATP + D-Ribose -> ADP + H+ + Alpha-D-Ribose 5-phosphate in the cytosol. Ribokinase (EC 2.7.1.15), encoded by ODOCAPHA_01045 or ODOCAPHA_01509 or ODOCAPHA_01759 or ODOCAPHA_01833.
- Alpha-D-Ribose 1-phosphate <-> Alpha-D-Ribose 5-phosphate in the cytosol. Phosphopentomutase (EC 5.4.2.2, 5.4.2.7), encoded by ODOCAPHA_03048 or ODOCAPHA_03237.
- H2O + Alpha-D-Ribose 5-phosphate -> Phosphate + D-Ribose in the cytosol. Ribose 5-phosphate phosphatase, encoded by ODOCAPHA_00009 or ODOCAPHA_00196 or ODOCAPHA_01788 or ODOCAPHA_02514 or ODOCAPHA_04451.
- Butanol + NAD+ <-> Butanal + H+ + NADH in the cytosol. Alcohol dehydrogenase (butanol) (EC 1.1.1.-), encoded by ODOCAPHA_01911 or ODOCAPHA_04239.
- Butanal + H2O + NAD+ -> Butyrate (n-C4:0) + 2 H+ + NADH in the cytosol. Aldehyde dehydrogenase (butanal, NAD), no gene assigned.
- Acetyl-CoA + Butyrate (n-C4:0) -> Acetate + Butanoyl-CoA in the cytosol. Acetyl-CoA:butyrate-CoA transferase (EC 2.8.3.8), encoded by ODOCAPHA_02695 or (ODOCAPHA_02455 and ODOCAPHA_02456).
- H2O + NAD+ + Phenylacetaldehyde <-> 2 H+ + NADH + Phenylacetic acid in the cytosol. Aldehyde dehydrogenase (phenylacetaldehyde, NAD) (EC 1.2.1.39, 1.2.1.5), no gene assigned.
- Allantoate + 2 H2O + 2 H+ -> CO2 + 2 Ammonium + (-)-Ureidoglycolate in the cytosol. Allantoate amidohydrolase (EC 3.5.3.9), encoded by ODOCAPHA_02763.
- D-Altronate -> 2-Dehydro-3-deoxy-D-gluconate + H2O in the cytosol. Altronate hydrolase (EC 4.2.1.7), encoded by ODOCAPHA_01029 or ODOCAPHA_01030 or ODOCAPHA_03057.
- 2-Dehydro-3-deoxy-D-gluconate + ATP -> 2-Dehydro-3-deoxy-D-gluconate 6-phosphate + ADP + H+ in the cytosol. 2-dehydro-3-deoxygluconokinase (EC 2.7.1.178, 2.7.1.45), encoded by ODOCAPHA_01589 or ODOCAPHA_01614.
- D Arabinose <-> D-Ribulose in the cytosol. L-fucose isomerase (EC 5.3.1.3), encoded by ODOCAPHA_04035.
- L-Arabinose <-> L-Ribulose in the cytosol. L-arabinose isomerase (EC 5.3.1.4, 5.3.1.5), encoded by ODOCAPHA_03319.
- ATP + L-Ribulose -> ADP + H+ + L-Ribulose 5-phosphate in the cytosol. L-ribulokinase (L-ribulose) (EC 2.7.1.16), encoded by ODOCAPHA_03320.
- L-Ribulose 5-phosphate <-> D-Xylulose 5-phosphate in the cytosol. L-ribulose-phosphate 4-epimerase (EC 5.1.3.4), encoded by ODOCAPHA_03318 or ODOCAPHA_03487.
- L-Arginine + H2O -> L-Citrulline + Ammonium in the cytosol. Arginine deiminase (EC 3.5.3.6), encoded by ODOCAPHA_03569.
- L-ascorbate-6-phosphate + H2O -> 3-keto-L-gulonate-6-phosphate + H+ in the cytosol. L-ascorbate 6-phosphate lactonase (EC 3.1.1.-), encoded by ODOCAPHA_03481.
- 3-keto-L-gulonate-6-phosphate + H+ -> CO2 + L-Xylulose 5-phosphate in the cytosol. 3-keto-L-gulonate 6-phosphate decarboxylase (EC 4.1.1.85), encoded by ODOCAPHA_03485.
- L-Xylulose 5-phosphate -> L-Ribulose 5-phosphate in the cytosol. L-xylulose 5-phosphate 3-epimerase (EC 5.-.-.-, 5.1.3.22), encoded by ODOCAPHA_03486.
- 6-Phospho-beta-D-glucosyl-(1,4)-D-glucose + H2O -> D-Glucose 6-phosphate + D-Glucose in the cytosol. 6-phospho-beta-glucosidase, encoded by ODOCAPHA_00664 or ODOCAPHA_03533 or ODOCAPHA_04161.
- Cyclic diguanosine monophosphate + H2O -> 5-Phosphoguanylyl(3->5)guanosine + H+ in the cytosol. 3,5-cyclic-nucleotide phosphodiesterase, encoded by ODOCAPHA_01315 or ODOCAPHA_01588 or ODOCAPHA_01592 or ODOCAPHA_02296 or ODOCAPHA_02297 or ODOCAPHA_02410 or ODOCAPHA_02454 or ODOCAPHA_02868 or ODOCAPHA_03720 or ODOCAPHA_03778 or ODOCAPHA_04130 or ODOCAPHA_04399.
- Trans-Cinnamate + H+ + NADH + O2 -> Cis-3-(3-carboxyethenyl)-3,5-cyclohexadiene-1,2-diol + NAD+ in the cytosol. Cinnamate dioxygenase (EC 1.14.12.19), encoded by ODOCAPHA_03724 and ODOCAPHA_03726 and ODOCAPHA_03727 and ODOCAPHA_03728.
- Cis-3-(3-carboxyethenyl)-3,5-cyclohexadiene-1,2-diol + NAD+ -> 2,3-dihydroxicinnamic acid + H+ + NADH in the cytosol. 2,3-dihydroxycinnamate dehydrogenase (EC 1.3.1.87), encoded by ODOCAPHA_03725.
- Cytidine + H2O -> Cytosine + D-Ribose in the cytosol. Cytidine hydrolase (EC 3.2.2.3, 3.2.2.8), encoded by ODOCAPHA_00763 or ODOCAPHA_01409 or ODOCAPHA_03277.
- 2,3-diaminopropionate + H2O + H+ -> 2 Ammonium + Pyruvate in the cytosol. 2,3-diaminopropionate amonnia lyase (EC 4.3.1.15), encoded by ODOCAPHA_04515.
- Diacetylchitobiose-6-phosphate + H2O -> N-Acetyl-D-glucosamine 6-phosphate + N-Acetyl-D-glucosamine in the cytosol. Diacetylchitobiose-6-phosphate hydrolase, encoded by ODOCAPHA_00664.
- 2,5-diketo-D-gluconate + H+ + NADPH -> 2-Dehydro-L-gulonate + NADP+ in the cytosol. 2,5-diketo-D-gluconate reductase, encoded by ODOCAPHA_00916 or ODOCAPHA_02960.
- 2-Dehydro-L-gulonate + H+ + NADH -> D-Gluconate + NAD+ in the cytosol. 2-Dehydro-L-gulonate reductase to gluconate (NADH), encoded by ODOCAPHA_01616.
- 2-Dehydro-L-gulonate + H+ + NADPH -> D-Gluconate + NADP+ in the cytosol. 2-Dehydro-L-gulonate reductase to gluconate (NADPH), encoded by ODOCAPHA_01616.
- 2-Dehydro-L-gulonate + H+ + NADH -> L-Idonate + NAD+ in the cytosol. 2-dehydro-L-gulonate reductase (NADH), encoded by ODOCAPHA_01616.
- 2-Dehydro-L-gulonate + H+ + NADPH -> L-Idonate + NADP+ in the cytosol. 2-dehydro-L-gulonate reductase (NADPH), encoded by ODOCAPHA_01616.
- 2,5-diketo-D-gluconate + H+ + NADH -> 5-Dehydro-D-gluconate + NAD+ in the cytosol. 2,5-diketo-D-gluconate reductase (NADH), encoded by ODOCAPHA_01616.
- 2,5-diketo-D-gluconate + H+ + NADPH -> 5-Dehydro-D-gluconate + NADP+ in the cytosol. 2,5-diketo-D-gluconate reductase (NADPH) (EC 1.1.1.215), encoded by ODOCAPHA_01616.
- ATP + Deoxyribose -> 2-Deoxy-D-ribose 5-phosphate + ADP + H+ in the cytosol. Deoxyribokinase (EC 2.7.1.15), encoded by ODOCAPHA_01045 or ODOCAPHA_01759.
- 2-Deoxy-D-ribose 5-phosphate -> Acetaldehyde + Glyceraldehyde 3-phosphate in the cytosol. Deoxyribose-phosphate aldolase (EC 4.1.2.4), encoded by ODOCAPHA_01044 or ODOCAPHA_03235.
- 2-Deoxy-D-ribose 1-phosphate <-> 2-Deoxy-D-ribose 5-phosphate in the cytosol. Phosphopentomutase 2 (deoxyribose) (EC 5.4.2.7), encoded by ODOCAPHA_03237.
- D-tartrate -> H2O + Oxaloacetate in the cytosol. D(-)-tartrate dehydratase (EC 4.2.1.81), encoded by ODOCAPHA_02610 or ODOCAPHA_04079 or ODOCAPHA_04323.
- D-Xylonate <-> 2-dehydro-3-deoxy-D-arabinonate + H2O in the cytosol. D-xylonate dehydratase, encoded by ODOCAPHA_01900.
- D-Fructose 1-phosphate + H2O -> D-Fructose + Phosphate in the cytosol. D-fructose 1-phosphate phosphatase, encoded by ODOCAPHA_00196 or ODOCAPHA_01788 or ODOCAPHA_02514 or ODOCAPHA_04451.
- L-Fucose <-> L-fuculose in the cytosol. L-fucose isomerase (EC 5.3.1.3), encoded by ODOCAPHA_04035.
- ATP + L-fuculose -> ADP + L-Fuculose 1-phosphate + H+ in the cytosol. L-fuculokinase (EC 2.7.1.51), encoded by ODOCAPHA_04034.
- H2O + Sucrose 6-phosphate -> D-Fructose + D-Glucose 6-phosphate in the cytosol. Beta-fructofuranosidase (EC 3.2.1.26), encoded by ODOCAPHA_01038.
- ATP + D-Fructose 1-phosphate -> ADP + D-Fructose 1,6-bisphosphate + H+ in the cytosol. Fructose-1-phosphate kinase (EC 2.7.1.56), encoded by ODOCAPHA_02396.
- ATP + Fructoselysine -> ADP + Fructoselysine Phosphate + H+ in the cytosol. Fructoselysine Kinase, no gene assigned.
- Glycerol 2-phosphate + H2O -> Glycerol + Phosphate in the cytosol. Glycerol-2-phosphate phosphatase (EC 3.1.3.19), encoded by ODOCAPHA_03744.
- Glycerol 2-phosphate + H2O -> Glycerol + Phosphate in the periplasm. Glycerol 2-phosphate phosphatase (periplasmic) (EC 3.1.3.19), encoded by ODOCAPHA_01124 or ODOCAPHA_04404.
- D-Galactarate -> 5-Dehydro-4-deoxy-D-glucarate + H2O in the cytosol. Galactarate dehydratase (EC 4.2.1.42), encoded by ODOCAPHA_02724 or ODOCAPHA_03088.
- 5-Dehydro-4-deoxy-D-glucarate -> 2-Hydroxy-3-oxopropanoate + Pyruvate in the cytosol. 5-dehydro-4-deoxyglucarate aldolase (EC 4.1.2.20), encoded by ODOCAPHA_03085.
- Hydroxypyruvate <-> 2-Hydroxy-3-oxopropanoate in the cytosol. Hydroxypyruvate isomerase (EC 5.3.1.22), encoded by ODOCAPHA_00067 or ODOCAPHA_02846.
- 2-Hydroxy-3-oxopropanoate + H+ + NADH <-> (R)-Glycerate + NAD+ in the cytosol. Tartronate semialdehyde reductase (EC 1.1.1.60), encoded by ODOCAPHA_03084.
- L-Galactonate + NAD+ -> H+ + NADH + D-Tagaturonate in the cytosol. L-galactonate oxidoreductase (EC 1.1.1.), encoded by ODOCAPHA_03669.
- D-Galacturonate <-> D-Tagaturonate in the cytosol. Glucuronate isomerase (D-galacturonate) (EC 5.3.1.12), encoded by ODOCAPHA_01027 or ODOCAPHA_03058.
- D-Altronate + NAD+ <-> H+ + NADH + D-Tagaturonate in the cytosol. Tagaturonate reductase (EC 1.1.1.58), encoded by ODOCAPHA_02677.
- D-Galactonate -> 2-Dehydro-3-deoxy-D-galactonate + H2O in the cytosol. Galactonate dehydratase (EC 4.2.1.140, 4.2.1.6), encoded by ODOCAPHA_02650.
- 2-Dehydro-3-deoxy-D-galactonate + ATP -> 2-Dehydro-3-deoxy-D-galactonate 6-phosphate + ADP + H+ in the cytosol. 2-dehydro-3-deoxygalactonokinase (EC 2.7.1.178, 2.7.1.58), encoded by ODOCAPHA_01913.
- Beta D-Galactose -> D-Galactose in the periplasm. Aldose-1-epimerase (EC 5.1.3.3), encoded by ODOCAPHA_00111.
- H2O + Melibiose -> D-Galactose + D-Glucose in the cytosol. A-galactosidase (melibiose) (EC 3.2.1.22), encoded by ODOCAPHA_01142 or ODOCAPHA_03384 or ODOCAPHA_04327.
- ATP + D-Galactose <-> ADP + Alpha-D-Galactose 1-phosphate + H+ in the cytosol. Galactokinase (EC 2.7.1.6), encoded by ODOCAPHA_00112 or ODOCAPHA_04779.
- D-Glucarate -> 5-Dehydro-4-deoxy-D-glucarate + H2O in the cytosol. Glucarate dehydratase (EC 4.2.1.40), encoded by ODOCAPHA_04056 or ODOCAPHA_04057.
- Galactitol 1-phosphate + NAD+ <-> H+ + NADH + D-Tagatose 6-phosphate in the cytosol. Galactitol-1-phosphate dehydrogenase (EC 1.1.1.251), encoded by ODOCAPHA_00624 or ODOCAPHA_03094.
- ATP + D-Tagatose 6-phosphate -> ADP + H+ + D-Tagatose 1,6-biphosphate in the cytosol. Phosphofructokinase (EC 2.7.1.11, 2.7.1.144, 2.7.1.56), encoded by ODOCAPHA_00672 or ODOCAPHA_03090 or ODOCAPHA_04263.
- L-gulonate + 2 NAD+ -> D-Fructuronate + 2 NADH in the cytosol. L-gulonate reductase (EC 1.1.1.380), no gene assigned.
- D-Glucuronate <-> D-Fructuronate in the cytosol. Glucuronate isomerase (D-glucuronate) (EC 5.3.1.12), encoded by ODOCAPHA_01027 or ODOCAPHA_03058.
- D-Mannonate + NAD+ <-> D-Fructuronate + H+ + NADH in the cytosol. Mannonate oxidoreductase (EC 1.1.1.57), encoded by ODOCAPHA_02406 or ODOCAPHA_02652 or ODOCAPHA_03635.
- 3-Phosphohydroxypyruvate + H2O -> Hydroxypyruvate + Phosphate in the cytosol. 3-phosphohydroxypyruvate phosphatase, encoded by ODOCAPHA_01990.
- H+ + Hydroxypyruvate + NADH -> (R)-Glycerate + NAD+ in the cytosol. Hydroxypyruvate reductase (NADH) (EC 1.1.1.26, 1.1.1.29, 1.1.1.81), encoded by ODOCAPHA_00422 or ODOCAPHA_01616.
- H+ + Hydroxypyruvate + NADPH -> (R)-Glycerate + NADP+ in the cytosol. Hydroxypyruvate reductase (NADPH) (EC 1.1.1.79, 1.1.1.81), encoded by ODOCAPHA_00422 or ODOCAPHA_01616.
- 2-Inosose + H+ + NADPH -> Myo-Inositol + NADP+ in the cytosol. Ketoinositol reductase, encoded by ODOCAPHA_01505 or ODOCAPHA_03513.
- H2O + Lactose -> D-Galactose + D-Glucose in the cytosol. B-galactosidase (EC 3.2.1.108, 3.2.1.23), encoded by ODOCAPHA_01090 or ODOCAPHA_03039.
- H2O + Lactose -> D-Galactose + D-Glucose in the periplasm. B-galactosidase (EC 3.2.1.108, 3.2.1.23), encoded by ODOCAPHA_02353.
- L-Lyxose -> L-Xylulose in the cytosol. Lyxose isomerase (EC 5.3.1.-), encoded by ODOCAPHA_04241.
- ATP + L-Xylulose -> ADP + H+ + L-Xylulose 5-phosphate in the cytosol. L-xylulokinase (EC 2.7.1.53), encoded by ODOCAPHA_03320.
- D-Malate + NAD+ -> CO2 + NADH + Pyruvate in the cytosol. Malate decarboxylating oxidoreductase (decarboxylating) (EC 1.1.1.83), encoded by ODOCAPHA_01976.
- H2O + 2(alpha-D-Mannosyl-6-phosphate)-D-glycerate -> (R)-Glycerate + D-Mannose 6-phosphate in the cytosol. 2-O-alpha-mannosyl-6-phosphate-D-glycerate hydrolase (EC 3.2.1.170), encoded by ODOCAPHA_00062.
- H2O + D-Mannose 6-phosphate -> D-Mannose + Phosphate in the cytosol. Mannose 6-phosphate phosphatase, encoded by ODOCAPHA_00196 or ODOCAPHA_00669 or ODOCAPHA_01788 or ODOCAPHA_04591.
- D-Mannose 1-phosphate <-> D-Mannose 6-phosphate in the cytosol. Phosphomannomutase (EC 5.4.2.8), encoded by ODOCAPHA_03048.
- H2O + 1-O-methyl-Beta-D-glucuronate -> D-Glucuronate + Methanol in the cytosol. 1-O-Methyl-Beta-D-glucuronidase, no gene assigned.
- Methanol + NAD+ <-> Formaldehyde + H+ + NADH in the cytosol. Alcohol dehydrogenase (methanol) (EC 1.1.1.244), encoded by ODOCAPHA_01911.
- D-Mannonate -> 2-Dehydro-3-deoxy-D-gluconate + H2O in the cytosol. D-mannonate hydrolyase (EC 4.2.1.8), encoded by ODOCAPHA_02405 or ODOCAPHA_03634.
- 2-Oxobutanoate + CoA -> Formate + Propanoyl-CoA in the cytosol. 2-Oxobutanoate formate lyase (EC 2.3.1.54), encoded by ODOCAPHA_03233 or (ODOCAPHA_00304 and ODOCAPHA_00305) or (ODOCAPHA_00304 and ODOCAPHA_03077) or (ODOCAPHA_00304 and ODOCAPHA_00305 and ODOCAPHA_03693).
- H+ + NADPH + O2 + Phenylacetyl-CoA -> H2O + NADP+ + Ring 1,2-epoxyphenylacetyl-CoA in the cytosol. Ring 1,2-phenylacetyl-CoA epoxidase (NADPH), no gene assigned.
- Ring 1,2-epoxyphenylacetyl-CoA <-> 2-oxepin-2(3H)-ylideneacetyl-CoA in the cytosol. Ring 1,2-epoxyphenylacetyl-CoA isomerase (oxepin-CoA forming), no gene assigned.
- 2-oxepin-2(3H)-ylideneacetyl-CoA + 2 H2O + NADP+ -> 3-oxo-5,6-dehydrosuberyl-CoA + 2 H+ + NADPH in the cytosol. Oxepin-CoA hydrolase/ 3-oxo-5,6-dehydrosuberyl-CoA semialdehyde dehydrogenase (NADP+), no gene assigned.
- 3-oxo-5,6-dehydrosuberyl-CoA + CoA -> 2,3-dehydroadipyl-CoA + Acetyl-CoA in the cytosol. 3-oxo-5,6-dehydrosuberyl-CoA thiolase (EC 2.3.1.223), no gene assigned.
- 2,3-dehydroadipyl-CoA + H2O <-> (3S)-3-Hydroxyadipyl-CoA in the cytosol. 2,3-dehydroadipyl-CoA hydratase (EC 4.2.1.17), encoded by ODOCAPHA_02558 or ODOCAPHA_04570.
- Acetoacetate + Acetyl-CoA -> Acetoacetyl-CoA + Acetate in the cytosol. Acetyl-CoA:acetoacetyl-CoA transferase (EC 2.8.3.8, 2.8.3.9), encoded by ODOCAPHA_00789 or (ODOCAPHA_02455 and ODOCAPHA_02456).
- Acetyl-CoA + Hexanoate (n-C6:0) -> Acetate + Hexanoyl-CoA (n-C6:0CoA) in the cytosol. Acetyl-CoA:hexanoate-CoA transferase (EC 2.8.3.8), encoded by ODOCAPHA_02695 or (ODOCAPHA_02455 and ODOCAPHA_02456).
- 2-Phosphoglycolate + H2O -> Glycolate + Phosphate in the cytosol. Phosphoglycolate phosphatase (EC 3.1.3.18), encoded by ODOCAPHA_01454.
- Glycolate + Menaquinone 8 -> Glyoxylate + Menaquinol 8 in the cytosol. Glycolate oxidase, encoded by ODOCAPHA_00797.
- H+ + D-Lactaldehyde + NADPH -> (R)-Propane-1,2-diol + NADP+ in the cytosol. Propane-1,2-diol:NADP+ 1-oxidoreductase (EC 1.1.1), no gene assigned.
- H+ + NADH + O2 + Phenylpropanoate -> Cis-3-(3-carboxyethyl)-3,5-cyclohexadiene-1,2-diol + NAD+ in the cytosol. Phenylpropanoate Dioxygenase (EC 1.14.12.19), encoded by ODOCAPHA_03724 and ODOCAPHA_03726 and ODOCAPHA_03727 and ODOCAPHA_03728.
- Cis-3-(3-carboxyethyl)-3,5-cyclohexadiene-1,2-diol + NAD+ -> 3-(2,3-Dihydroxyphenyl)propanoate + H+ + NADH in the cytosol. 2,3-dihydroxyphenylpropionate dehydrogenase (EC 1.3.1.87), encoded by ODOCAPHA_03725.
- ATP + Alpha-D-Ribose 1-phosphate -> ADP + H+ + D-Ribose 1,5-bisphosphate in the cytosol. Ribose 1-phosphokinase, no gene assigned.
- ATP + D-Ribose 1,5-bisphosphate -> ADP + 5-Phospho-alpha-D-ribose 1-diphosphate in the cytosol. Ribose-1,5-bisphosphokinase (EC 2.7.4.23), encoded by ODOCAPHA_04354.
- H2O + Alpha-D-Ribose 5-phosphate -> Phosphate + D-Ribose in the periplasm. Ribose 5-phosphate phosphatase, encoded by ODOCAPHA_01124 or ODOCAPHA_04404.
- L-Rhamnose <-> L-Rhamnulose in the cytosol. L-rhamnose isomerase (EC 5.3.1.14), encoded by ODOCAPHA_04241.
- ATP + L-Rhamnulose -> ADP + H+ + L-Rhamnulose 1-phosphate in the cytosol. Rhamnulokinase (EC 2.7.1.5), encoded by ODOCAPHA_04242.
- H2O + D-Ribulose 5-phosphate -> Phosphate + D-Ribulose in the cytosol. Ribulose-5-Phosphate Phosphatase, encoded by ODOCAPHA_02514.
- H2O + Sucrose -> D-Fructose + D-Glucose in the cytosol. Sucrose hydrolyzing enzyme (EC 2.4.1.10, 2.4.1.4, 2.4.1.9, 3.2.1.10, 3.2.1.20, 3.2.1.26, 3.2.1.48), encoded by ODOCAPHA_01038 or ODOCAPHA_01040 or ODOCAPHA_03043.
- ATP + D-Tagatose-1-phosphate -> ADP + 3 H+ + D-Tagatose 1,6-biphosphate in the cytosol. D Tagatose 1 phosphate kinase, encoded by ODOCAPHA_00672.
- L-tartrate -> H2O + Oxaloacetate in the cytosol. L(+)-tartrate dehydratase (EC 4.2.1.32), encoded by ODOCAPHA_02999 or (ODOCAPHA_02998 and ODOCAPHA_02999).
- 2-Oxoglutarate + O2 + Taurine -> Aminoacetaldehyde + CO2 + H+ + Sulfite + Succinate in the cytosol. Taurine dioxygenase (EC 1.14.11.17), encoded by ODOCAPHA_01111.
- Ubiquinone-8 + Tricarballylate -> Cis-Aconitate + Ubiquinol-8 in the cytosol. Tricarballylate oxidase, encoded by ODOCAPHA_00021 and ODOCAPHA_00022.
- H2O + Trehalose -> 2 D-Glucose in the periplasm. Alpha,alpha-trehalase (periplasm) (EC 3.2.1.28), encoded by ODOCAPHA_01956.
- H2O + UDP-N-acetyl-D-galactosamine -> N-Acetyl-D-galactosamine 1-phosphate + 2 H+ + UMP in the periplasm. UDP-N-acetyl-D-galactosamine pyrophosphohydrolase (periplasm) (EC 3.6.1.45), encoded by ODOCAPHA_01240.
- N-Acetyl-D-galactosamine 1-phosphate + H2O -> N-Acetyl-D-galactosamine + Phosphate in the periplasm. N-acetyl-D-galactosamine 1-phosphatase (periplasm) (EC 3.1.3.10), no gene assigned.
- H2O + UDP-N-acetyl-D-glucosamine -> N-Acetyl-D-glucosamine 1-phosphate + 2 H+ + UMP in the periplasm. UDP-N-acetyl-D-glucosamine pyrophosphohydrolase (periplasm) (EC 3.6.1.45), encoded by ODOCAPHA_01240.
- N-Acetyl-D-glucosamine 1-phosphate + H2O -> N-Acetyl-D-glucosamine + Phosphate in the periplasm. N-acetyl-D-glucosamine 1-phosphatase (periplasm) (EC 3.1.3.10), no gene assigned.
- H2O + UDPgalactose -> Alpha-D-Galactose 1-phosphate + 2 H+ + UMP in the periplasm. UDPgalactose pyrophosphohydrolase (EC 3.6.1.45), encoded by ODOCAPHA_01240.
- Alpha-D-Galactose 1-phosphate + H2O -> D-Galactose + Phosphate in the periplasm. D-galactose 1-phosphatase (EC 3.1.3.94), encoded by ODOCAPHA_00405.
- H2O + UDPglucose -> D-Glucose 1-phosphate + 2 H+ + UMP in the periplasm. UDPglucose pyrophosphohydrolase (EC 3.6.1.45, 3.6.1.8, 3.6.1.9), encoded by ODOCAPHA_01240.
- H2O + UDP-D-glucuronate -> D-Glucuronate 1-phosphate + 2 H+ + UMP in the periplasm. UDP-D-glucuronate pyrophosphohydrolase (periplasm), encoded by ODOCAPHA_01240.
- D-Glucuronate 1-phosphate + H2O -> D-Glucuronate + Phosphate in the periplasm. Glucuronate 1-phosphate phosphatase (periplasm), no gene assigned.
- H2O + Uridine -> D-Ribose + Uracil in the cytosol. Uridine hydrolase (EC 3.2.2.3), encoded by ODOCAPHA_00763 or ODOCAPHA_01409 or ODOCAPHA_03277.
- FAD + Pentanoyl-CoA <-> FADH2 + Pent-2-enoyl-CoA in the cytosol. Acyl-CoA dehydrogenase (pentanoyl-CoA), no gene assigned.
- D-Xylose <-> D-Xylulose in the cytosol. Xylose isomerase (EC 5.3.1.5), encoded by ODOCAPHA_01629.
- ATP + D-Xylulose -> ADP + H+ + D-Xylulose 5-phosphate in the cytosol. Xylulokinase (EC 2.7.1.17), encoded by ODOCAPHA_01628 or ODOCAPHA_03320.
- Gamma-glutamyl-gamma-butyraldehyde + H2O + NADP+ <-> Gamma-glutamyl-gamma aminobutyric acid + 2 H+ + NADPH in the cytosol. Gamma-glutamyl-gamma aminobutyric acid dehydrogenase (EC 1.2.1.-), encoded by ODOCAPHA_01061.
- Gamma-glutamyl-gamma aminobutyric acid + H2O -> 4-Aminobutanoate + L-Glutamate in the cytosol. Gamma-glutamyl-gamma-aminobutyric acid hydrolase (EC 3.5.1.94), encoded by ODOCAPHA_01063.
- ATP + L-Glutamate + Putrescine -> ADP + Gamma-glutamyl-putrescine + H+ + Phosphate in the cytosol. Gamma glutamyl putrescine synthase (EC 6.3.1.11), encoded by ODOCAPHA_01064.
- Gamma-glutamyl-putrescine + H2O + O2 -> Gamma-glutamyl-gamma-butyraldehyde + Hydrogen peroxide + Ammonium in the cytosol. Gamma glutamyl putrescine oxidase, encoded by ODOCAPHA_01060.